AGORA2 Exiguobacterium nov ERR2221364: Alanine and aspartate metabolism
Organism: Exiguobacterium nov ERR2221364
9 reactions and 8 genes.

1. Alanine dehydrogenase (EC 1.4.1.1)
   L-alanine + H2O + NAD+ <=> H+ + NADH + Ammonium + Pyruvate  (cytosol)
   Genes: ERR2221364.contigs.RAST.CDS.766

2. Alanine Racemase, EC 5.1.1.1
   L-alanine <=> D-alanine  (cytosol)
   Genes: ERR2221364.contigs.RAST.CDS.828

3. D-alanine--D-alanine ligase (EC 6.3.2.4)
   2 D-alanine + ATP => ADP + D-Alanyl-D-alanine + H+ + phosphate  (cytosol)

4. D-Amino acid dehydrogenase, EC 1.4.99.1
   D-alanine + FAD + H2O => FADH2 + Ammonium + Pyruvate  (cytosol)
   Genes: ERR2221364.contigs.RAST.CDS.42

5. Argininosuccinate Lyase, EC 4.3.2.1
   N(omega)-(L-Arginino)succinate <=> L-arginine + Fumarate  (cytosol)
   Genes: ERR2221364.contigs.RAST.CDS.2577

6. Argininosuccinate Synthase, EC 6.3.4.5
   L-aspartate + ATP + L-citrulline => AMP + N(omega)-(L-Arginino)succinate + H+ + Diphosphate  (cytosol)
   Genes: ERR2221364.contigs.RAST.CDS.2578

7. asparagine synthetase, EC 6.3.1.1
   L-aspartate + ATP + Ammonium => AMP + L-asparagine + H+ + Diphosphate  (cytosol)
   Genes: ERR2221364.contigs.RAST.CDS.2481

8. L-Asparagine Amidohydrolase / Cyanoamino Acid Metabolism / Nitrogen Metabolism Ec:3.5.1.1 Ec:3.5.1.38
   L-asparagine + H2O => L-aspartate + Ammonium  (cytosol)
   Genes: ERR2221364.contigs.RAST.CDS.3221

9. Aspartate Transaminase, EC 2.6.1.1
   2-Oxoglutarate + L-aspartate <=> L-glutamate + Oxaloacetate  (cytosol)
   Genes: ERR2221364.contigs.RAST.CDS.3258